Path2Models BMID000000142287: Amino sugar and nucleotide sugar metabolism
Organism: Xanthomonas citri subsp. citri Aw12879
26 reactions and 29 genes.
The model assigns no subsystems; reactions are grouped by the KEGG pathway of their KEGG reaction, so a group may be only a fragment of its pathway. Arrows are two-way because the pipeline did not curate directions.

reaction | equation | compartment | EC | gene rule | PMID
UTP:alpha-D-glucose-1-phosphate uridylyltransferase | H(+) + diphosphate(3-) + UDP-D-glucose(2-) <-> H(+) + UTP (3-) + alpha-D-glucose 1-phosphate(2-) | intracellular | 2.7.7.9 | XCAW_01957 | -
alpha-D-Glucose 1-phosphate 1,6-phosphomutase | alpha-D-glucose 6-phosphate(2-) <-> alpha-D-glucose 1-phosphate(2-) | intracellular | 5.4.2.10, 5.4.2.2, 5.4.2.5, 5.4.2.6, 5.4.2.8 | XCAW_00367 or XCAW_04279 | -
UTP:N-acetyl-alpha-D-glucosamine-1-phosphate uridylyltransferase | H(+) + diphosphate(3-) + UDP-N-acetyl-alpha-D-glucosamine(2-) <-> H(+) + UTP (3-) + N-acetyl-alpha-D-glucosamine 1-phosphate(2-) | intracellular | 2.7.7.23 | XCAW_04346 | -
Acetyl-CoA:D-glucosamine-1-phosphate N-acetyltransferase | H(+) + CoA + N-acetyl-alpha-D-glucosamine 1-phosphate(2-) <-> acetyl-CoA(4-) + alpha-D-glucosamine 1-phosphate(1-) | intracellular | 2.3.1.157 | XCAW_04346 | -
acetyl-CoA:D-glucosamine-6-phosphate N-acetyltransferase | H(+) + CoA + N-acetyl-D-glucosamine 6-phosphate <-> acetyl-CoA(4-) + 2-ammonio-2-deoxy-D-glucopyranose 6-phosphate(1-) | intracellular | 2.3.1.4 | XCAW_03867 | -
L-glutamine:D-fructose-6-phosphate isomerase (deaminating) | L-glutamine zwitterion + beta-D-fructofuranose 6-phosphate(2-) <-> 2-ammonio-2-deoxy-D-glucopyranose 6-phosphate(1-) + L-glutamate | intracellular | 2.6.1.16 | XCAW_03868 or XCAW_04338 | -
N-Acetyl-D-glucosamine-6-phosphate amidohydrolase | H2O + N-acetyl-D-glucosamine 6-phosphate <-> acetate + 2-ammonio-2-deoxy-D-glucopyranose 6-phosphate(1-) | intracellular | 3.5.1.25 | XCAW_03867 | -
D-Glucosamine 1-phosphate 1,6-phosphomutase | alpha-D-glucosamine 1-phosphate(1-) <-> 2-ammonio-2-deoxy-D-glucopyranose 6-phosphate(1-) | intracellular | 5.4.2.10, 5.4.2.2 | XCAW_01461 | -
D-glucosamine-6-phosphate aminohydrolase (ketol isomerizing) | H2O + 2-ammonio-2-deoxy-D-glucopyranose 6-phosphate(1-) <-> NH4(+) + beta-D-fructofuranose 6-phosphate(2-) | intracellular | 3.5.99.6 | XCAW_03868 or XCAW_04338 | -
alpha-D-Glucose 6-phosphate ketol-isomerase | beta-D-fructofuranose 6-phosphate(2-) <-> alpha-D-glucose 6-phosphate(2-) | intracellular | 5.3.1.9 | XCAW_02617 | -
ATP:alpha-D-glucose 6-phosphotransferase | H(+) + alpha-D-glucose 6-phosphate(2-) + ADP <-> ATP + alpha-D-glucose | intracellular | 2.7.1.1, 2.7.1.2 | XCAW_01752 or XCAW_03356 or XCAW_03406 | -
Polyphosphate:D-glucose 6-phosphotransferase | an oligophosphate + alpha-D-glucose <-> an oligophosphate + alpha-D-glucose 6-phosphate(2-) | intracellular | 2.7.1.63 | XCAW_01752 or XCAW_03356 or XCAW_03406 | -
ATP:D-fructose 6-phosphotransferase | H(+) + ADP + beta-D-fructofuranose 6-phosphate(2-) <-> beta-D-fructofuranose + ATP | intracellular | 2.7.1.1, 2.7.1.4 | XCAW_02768 | -
D-mannose 6-phosphate 1,6-phosphomutase | alpha-D-mannose 1-phosphate(2-) <-> D-mannopyranose 6-phosphate(2-) | intracellular | 5.4.2.8 | XCAW_00367 or XCAW_04279 | -
UDP-glucose 4-epimerase | UDP-D-glucose(2-) <-> UDP-alpha-D-galactose | intracellular | 5.1.3.2 | XCAW_00441 or XCAW_04441 | -
UDP-glucuronate 4-epimerase | UDP-alpha-D-galacturonate <-> UDP-alpha-D-glucuronate(3-) | intracellular | 5.1.3.6 | XCAW_00371 | -
UDP-glucose:NAD+ 6-oxidoreductase | H2O + UDP-D-glucose(2-) + 2 NAD(+) <-> 3 H(+) + 2 NADH(2-) + UDP-alpha-D-glucuronate(3-) | intracellular | 1.1.1.22 | XCAW_02774 or XCAW_04281 | -
UDP-N-acetylmuramate:NADP+ oxidoreductase | H(+) + NADH(2-) + UDP-N-acetyl-3-O-(1-carboxylatovinyl)-alpha-D-glucosamine <-> UDP-N-acetyl-alpha-D-muramate + NAD(+) | intracellular | 1.1.1.158 | XCAW_02601 | -
R06894 | H2O + 2 NAD(+) + UDP-N-acetyl-alpha-D-galactosamine <-> 2 H(+) + H(+) + 2 NADH(2-) + UDP-N-2-acetamido-2-deoxy-alpha-D-glucuronate | intracellular | 1.1.1.- | XCAW_01607 | -
UDP-N-acetylmuramate:NADP+ oxidoreductase | H(+) + UDP-N-acetyl-3-O-(1-carboxylatovinyl)-alpha-D-glucosamine + NADPH <-> NADP(+) + UDP-N-acetyl-alpha-D-muramate | intracellular | 1.1.1.158 | XCAW_02601 | -
UDP-N-acetyl-D-glucosamine 2-epimerase | H2O + UDP-N-acetyl-alpha-D-glucosamine(2-) <-> H(+) + UDP + N-acetyl-alpha-D-mannosamine | intracellular | 3.2.1.-, 3.2.1.183, 5.1.3.14 | XCAW_00429 | -
UDP-N-acetyl-D-glucosamine 2-epimerase | UDP-N-acetyl-alpha-D-glucosamine(2-) <-> UDP-N-acetyl-alpha-D-mannosamine | intracellular | 5.1.3.14 | XCAW_00429 | -
Phosphoenolpyruvate:UDP-N-acetyl-D-glucosamine 1-carboxyvinyl-transferase | UDP-N-acetyl-alpha-D-glucosamine(2-) + phosphoenolpyruvate <-> UDP-N-acetyl-3-O-(1-carboxylatovinyl)-alpha-D-glucosamine + phosphate | intracellular | 2.5.1.7 | XCAW_03243 | -
chitobiose N-acetylglucosaminohydrolase | N,N'-diacetylchitobiose + H2O <-> 2 N-acetyl-D-glucosamine | intracellular | 3.2.1.52 | XCAW_03014 or XCAW_03361 | -
D-xylose xylohydrolase | H2O + 1,4-beta-D-Xylan <-> D-xylose + 1,4-beta-D-Xylan | intracellular | 3.2.1.37 | XCAW_00065 or XCAW_00112 or XCAW_00244 or XCAW_03076 | -
alpha-L-arabinan arabinofuranohydrolase | H2O + Arabinan <-> L-arabinopyranose + Arabinan | intracellular | 3.2.1.55 | XCAW_00065 or XCAW_03065 or XCAW_03076 | -